CS_bin_18_pep (JianfengLiu1/Biohydrogen_GEMs_iMeta): Amino Acid Metabolism
Organism: an organism or community that the file does not name
28 reactions and 5 genes.
The model file names no subsystems; reactions are grouped by the subsystem or pathway that their identifiers have in BiGG, VMH, KEGG or MetaCyc, so a group may be only a fragment of its pathway.

1. O3-Acetyl-L-serine acetate-lyase (adding hydrogen sulfide)
   O-Acetyl-L-serine + Reduced thioredoxin + Thiosulfate → Acetate + L-Cysteine + Sulfite + Oxidized thioredoxin + H+  (cytosol)

2. Gly-Cys aminopeptidase
   Gly-Cys + H2O ⇌ L-Cysteine + Glycine + H+  (cytosol)
   Genes: CS_bin_18_GM001290

3. Aminopeptidase
   Gly asn L + H2O ⇌ L-Asparagine + Glycine  (cytosol)
   Genes: CS_bin_18_GM001290

4. Aminopeptidase
   Gly asp L + H2O ⇌ L-Aspartate + Glycine  (cytosol)
   Genes: CS_bin_18_GM001290

5. Aminopeptidase
   Ala L asp L + H2O ⇌ L-Alanine + L-Aspartate  (cytosol)
   Genes: CS_bin_18_GM001290

6. Aminopeptidase
   Ala-Gln + H2O ⇌ L-Alanine + L-Glutamine  (cytosol)
   Genes: CS_bin_18_GM001290

7. Aminopeptidase
   H2O + H+ + Met L ala L C8H16N2O3S ⇌ L-Alanine + L-Methionine  (cytosol)
   Genes: CS_bin_18_GM001290

8. Aminopeptidase
   Ala-L-Thr-L + H2O ⇌ L-Alanine + L-Threonine  (cytosol)
   Genes: CS_bin_18_GM001290

9. Aminopeptidase
   L-alanylglycine + H2O ⇌ L-Alanine + Glycine  (cytosol)
   Genes: CS_bin_18_GM001290

10. Aminopeptidase
   Ala L glu L + H2O ⇌ L-Alanine + L-Glutamate  (cytosol)
   Genes: CS_bin_18_GM001290

11. Aminopeptidase
   Ala-Leu + H2O ⇌ L-Alanine + L-Leucine  (cytosol)
   Genes: CS_bin_18_GM001290

12. Aminopeptidase
   Ala-His + H2O ⇌ L-Alanine + L-Histidine  (cytosol)
   Genes: CS_bin_18_GM001290

13. Gly-Leu aminopeptidase
   Gly-Leu + H2O ⇌ Glycine + L-Leucine + H+  (cytosol)
   Genes: CS_bin_18_GM001290

14. Aminopeptidase
   Gly-Gln + H2O ⇌ L-Glutamine + Glycine  (cytosol)
   Genes: CS_bin_18_GM001290

15. Pyridoxal-5-phosphate synthase
   Glyceraldehyde 3-phosphate + L-Glutamine + Alpha-D-Ribose 5-phosphate → L-Glutamate + 3 H2O + H+ + Phosphate + Pyridoxal 5'-phosphate  (cytosol)
   Genes: CS_bin_18_GM001333 or (CS_bin_18_GM001332 and CS_bin_18_GM001333)
   MetaNetX MNXR103011

16. Aminopeptidase
   Gly glu L + H2O ⇌ L-Glutamate + Glycine  (cytosol)
   Genes: CS_bin_18_GM001290

17. Ornithine transacetylase, EC 2.3.1.35
   N2-Acetyl-L-ornithine + L-Glutamate ⇌ N-Acetyl-L-glutamate + Ornithine  (cytosol)
   Genes: CS_bin_18_GM001382
   Rhea 15349, 15350; KEGG R02282; MetaNetX MNXR102221

18. Aminopeptidase
   Gly-Met + H2O ⇌ Glycine + L-Methionine  (cytosol)
   Genes: CS_bin_18_GM001290

19. Gly-Phe aminopeptidase
   Gly-Phe + H2O ⇌ Glycine + L-Phenylalanine + H+  (cytosol)
   Genes: CS_bin_18_GM001290

20. Gly-Try aminopeptidase
   Gly-Tyr + H2O ⇌ Glycine + L-Tyrosine + H+  (cytosol)
   Genes: CS_bin_18_GM001290

21. Pyridoxal-5-phosphate synthase
   Glyceraldehyde 3-phosphate + L-Glutamine + D-Ribulose 5-phosphate → L-Glutamate + 3 H2O + H+ + Phosphate + Pyridoxal 5'-phosphate  (cytosol)
   Genes: CS_bin_18_GM001333

22. Aminopeptidase
   Gly pro L C7H12N2O3 + H2O → Glycine + H+ + L-Proline  (cytosol)
   Genes: CS_bin_18_GM001290

23. Aminopeptidase
   H2O + Proline-histidine-glutamine tripeptide → L-Glutamate + L-Histidine + L-Proline  (cytosol)
   Genes: CS_bin_18_GM001290

24. Aminopeptidase
   H2O + Lysine-glutamine-glycine tripeptide → L-Glutamate + Glycine + L-Lysine  (cytosol)
   Genes: CS_bin_18_GM001290

25. Aminopeptidase
   Glycine-glycine-glutamine tripeptide + H2O → L-Glutamine + 2 Glycine  (cytosol)
   Genes: CS_bin_18_GM001290

26. Aminopeptidase
   H2O + Serine-glutamine-glycine tripeptide → L-Glutamate + Glycine + L-Serine  (cytosol)
   Genes: CS_bin_18_GM001290

27. Histidinol-phosphatase
   H2O + L-Histidinol phosphate → L-Histidinol + Phosphate  (cytosol)
   Genes: CS_bin_18_GM002307

28. 5-methyltetrahydropteroyltriglutamate methyltransferase
   S-Adenosyl-L-homocysteine + H+ + 5 Methyltetrahydropteroyltri L glutamate C25H36N8O12 ⇌ S-Adenosyl-L-methionine + Tetrahydropteroyltri L glutamate C24H34N8O12  (cytosol)